# Cardiolipin Biosynthesis CL(i-12:0/i-18:0/a-13:0/i-18:0) (SMP0053031, PW053939)

Organism: Homo sapiens
Category: Disease

## Description
Cardiolipin (CL) is an important component of the inner mitochondrial membrane where it constitutes about 20% of the total lipid composition. It is essential for the optimal function of numerous enzymes that are involved in mitochondrial energy metabolism. (Wikipedia) Cardiolipin biosynthesis occurs mainly in the mitochondria, but there also exists an alternative synthesis route for CDP-diacylglycerol that takes place in the endoplasmic reticulum. This second route may supplement this pathway. All membrane-localized enzymes are coloured dark green in the image. First, dihydroxyacetone phosphate (or glycerone phosphate) from glycolysis is used by the cytosolic enzyme glycerol-3-phosphate dehydrogenase [NAD(+)] to synthesize sn-glycerol 3-phosphate. Second, the mitochondrial outer membrane enzyme glycerol-3-phosphate acyltransferase esterifies an acyl-group to the sn-1 position of sn-glycerol 3-phosphate to form 1-acyl-sn-glycerol 3-phosphate (lysophosphatidic acid or LPA). Third, the enzyme 1-acyl-sn-glycerol-3-phosphate acyltransferase converts LPA into phosphatidic acid (PA or 1,2-diacyl-sn-glycerol 3-phosphate) by esterifying an acyl-group to the sn-2 position of the glycerol backbone. PA is then transferred to the inner mitochondrial membrane to continue cardiolipin synthesis. Fourth, magnesium-dependent phosphatidate cytidylyltransferase catalyzes the conversion of PA into CDP-diacylglycerol. Fifth, CDP-diacylglycerol--glycerol-3-phosphate 3-phosphatidyltransferase synthesizes phosphatidylglycerophosphate (PGP). Sixth, phosphatidylglycerophosphatase and protein-tyrosine phosphatase dephosphorylates PGP to form phosphatidylglycerol (PG). Last, cardiolipin synthase catalyzes the synthesis of cardiolipin by transferring a phosphatidyl group from a second CDP-diacylglycerol to PG. It requires a divalent metal cation cofactor. Newly synthesized cardiolipins undergo remodeling, a process carried out by the enzyme tafazzin. A mutated tafazzin gene disrupts this post-synthetic remodeling and causes Barth syndrome (BTHS), an X-linked human disease (PMID: 16973164). BTHS patients seem to lack acyl specificity and consequently, many potential cardiolipin species can exist (PMID: 16226238).

## Proteins
Phosphatidate cytidylyltransferase 2 (CDS2, O95674); Cardiolipin synthase (CRLS1, Q9UJA2); CDP-diacylglycerol--glycerol-3-phosphate 3-phosphatidyltransferase, mitochondrial (PGS1, Q32NB8); Glycerol-3-phosphate acyltransferase 1, mitochondrial (GPAM, Q9HCL2); Glycerol-3-phosphate dehydrogenase [NAD(+)], cytoplasmic (GPD1, P21695); Phosphatidylglycerophosphatase and protein-tyrosine phosphatase 1 (PTPMT1, Q8WUK0); 1-acyl-sn-glycerol-3-phosphate acyltransferase epsilon (AGPAT5, Q9NUQ2)

## Metabolites
CDP-DG(a-13:0/i-18:0); CDP-DG(i-12:0/i-18:0); CL(i-12:0/i-18:0/a-13:0/i-18:0); Coenzyme A; Cytidine monophosphate; Cytidine triphosphate; Dihydroxyacetone phosphate; Glycerol 3-phosphate; Hydrogen Ion; Isododecanoyl-CoA; Isooctadecanoyl-CoA; LPA(i-12:0/0:0); NAD; NADH; PA(i-12:0/i-18:0); PG(i-12:0/i-18:0); PGP(i-12:0/i-18:0); Phosphate; Pyrophosphate; Water

## Steps
1. NADH + Dihydroxyacetone phosphate + Hydrogen Ion => NAD + Glycerol 3-phosphate; enzyme: Glycerol-3-phosphate dehydrogenase [NAD(+)], cytoplasmic (GPD1)
2. Isododecanoyl-CoA + Glycerol 3-phosphate => Coenzyme A + LPA(i-12:0/0:0); enzyme: Glycerol-3-phosphate acyltransferase 1, mitochondrial (GPAM)
3. LPA(i-12:0/0:0) + Isooctadecanoyl-CoA => Coenzyme A + PA(i-12:0/i-18:0); enzyme: 1-acyl-sn-glycerol-3-phosphate acyltransferase epsilon (AGPAT5)
4. Cytidine triphosphate + PA(i-12:0/i-18:0) => CDP-DG(i-12:0/i-18:0) + Pyrophosphate; enzyme: Phosphatidate cytidylyltransferase 2 (CDS2); EC 2.7.7.41
5. CDP-DG(i-12:0/i-18:0) + Glycerol 3-phosphate => Cytidine monophosphate + PGP(i-12:0/i-18:0); enzyme: CDP-diacylglycerol--glycerol-3-phosphate 3-phosphatidyltransferase, mitochondrial (PGS1); EC 2.7.8.5
6. Water + PGP(i-12:0/i-18:0) => PG(i-12:0/i-18:0) + Phosphate; enzyme: Phosphatidylglycerophosphatase and protein-tyrosine phosphatase 1 (PTPMT1)
7. CDP-DG(a-13:0/i-18:0) + PG(i-12:0/i-18:0) => Cytidine monophosphate + CL(i-12:0/i-18:0/a-13:0/i-18:0); enzyme: Cardiolipin synthase (CRLS1)

## Linked pathways
Glycolysis via Dihydroxyacetone phosphate

## References
PMID 16678169, PMID 21173190, PMID 22409430, PMID 18238778, PMID 16460752, PMID 24549054, PMID 7772607, PMID 14702039, PMID 17974005